One subsystem of Model Exported from COBRA Toolbox (emilpaulitz/PCM), a genome-scale metabolic model of an organism or community that the file does not name: 4 reactions and 4 genes.

reaction | equation | compartment | EC | gene rule | PMID
sulfoquinovosyl transferase | UDP-6-sulfoquinovose [chloroplast] + [GL0201] DG(18:1(9Z)/16:0), prokaryotic [chloroplastMembrane] + 6.09684 prot_G01388 [chloroplast] → Uridine diphosphate [chloroplast] + H+, proton [chloroplast] + [GL0501] SQDG(18:1(9Z)/16:0), prokaryotic [chloroplastMembrane] | several | 2.4.1.- | ATIshikawa_5G10210 | -
omega-6 fatty acid desaturase, chloroplastic | O2, oxygen [chloroplast] + 2 H+, proton [chloroplast] + 2 Reduced ferredoxin [chloroplast] + [GL0501] SQDG(18:1(9Z)/16:0), prokaryotic [chloroplastMembrane] + 91.6688 prot_G01076 [chloroplast] → 2 H2O, water [chloroplast] + 2 Oxidized ferredoxin [chloroplast] + [GL0501] SQDG(18:2(9Z,12Z)/16:0), prokaryotic [chloroplastMembrane] | several | 1.14.19.23 | ATIshikawa_4G38520 | -
sn-2 acyl-lipid omega-3 desaturase, chloroplastic | O2, oxygen [chloroplast] + 2 H+, proton [chloroplast] + 2 Reduced ferredoxin [chloroplast] + [GL0501] SQDG(18:2(9Z,12Z)/16:0), prokaryotic [chloroplastMembrane] + 70.4363 prot_G00710 [chloroplast] → 2 H2O, water [chloroplast] + 2 Oxidized ferredoxin [chloroplast] + [GL0501] SQDG(18:3(9Z,12Z,15Z)/16:0), prokaryotic [chloroplastMembrane] | several | 1.14.19.35 | ATIshikawa_3G19990 | -
sn-2 acyl-lipid omega-3 desaturase, chloroplastic | O2, oxygen [chloroplast] + 2 H+, proton [chloroplast] + 2 Reduced ferredoxin [chloroplast] + [GL0501] SQDG(18:2(9Z,12Z)/16:0), prokaryotic [chloroplastMembrane] + 69.0637 prot_G01527 [chloroplast] → 2 H2O, water [chloroplast] + 2 Oxidized ferredoxin [chloroplast] + [GL0501] SQDG(18:3(9Z,12Z,15Z)/16:0), prokaryotic [chloroplastMembrane] | several | 1.14.19.35 | ATIshikawa_5G14310 | -

Genes: ATIshikawa_4G38520, ATIshikawa_3G19990, ATIshikawa_5G14310, ATIshikawa_5G10210

Subsystem: sulfolipid synthesis, prokaryotic pathway